# Carbapenem biosynthesis - Gluconobacter oxydans 621H
KEGG pathway gox00332
Organism: Gluconobacter oxydans 621H (Prokaryotes > Bacteria > Alphaproteobacteria > Gluconobacter)
Derived from the reference map by orthology, which does not show that the pathway is active here.
Class: Metabolism > Biosynthesis of other secondary metabolites

Carbapenems are broad-spectrum beta-lactam antibiotics, which are often considered as the antibiotics of last resort. A naturally occurring carbapenem, thienamycin, was first discovered in Streptomyces cattleya. This diagram shows how a simple carbapenem, carbapenem-3-carboxylate, is synthesized from malonyl-CoA and pyrroline-5-carboxylate. For structurally complex carbapenems, such as thienamycin, olivanic acid, epi-thienamycin and carbapenems of the OA-6129 group, uncertainty remains about the mechanism and timing for the inversion of the C-5 carbapenam bridgehead, the desaturation of the C-2/C-3 bond and the attachment of the C-2 and C-6 side chains.

Reactions:
L-Glutamate => L-Glutamyl 5-phosphate. ATP + L-Glutamate <=> ADP + L-Glutamyl 5-phosphate (R00239, EC 2.7.2.11). Catalysed by glutamate 5-kinase: GOX0142.
L-Glutamyl 5-phosphate => L-Glutamate 5-semialdehyde. L-Glutamate 5-semialdehyde + Orthophosphate + NADP+ <=> L-Glutamyl 5-phosphate + NADPH + H+ (R03313, EC 1.2.1.41). Catalysed by glutamate-5-semialdehyde dehydrogenase: GOX1147.
